Transport, ABC system in an organism or community that the file does not name
Subsystem of SRR9275015.asm1 (Gibbons-Lab/2021_microbiome_course_data), a genome-scale metabolic model of an organism or community that the file does not name. It holds 6 reactions and 9 genes.
The model file names no subsystems; reactions are grouped by the subsystem or pathway that their identifiers have in BiGG, VMH, KEGG or MetaCyc, so a group may be only a fragment of its pathway.

reaction | equation | compartment | EC | gene rule | PMID
4ABUTabcpp: GABA transport via ABC system  periplasm | 4-Aminobutanoate [periplasm] + ATP [cytosol] + H2O [cytosol] -> 4-Aminobutanoate [cytosol] + ADP [cytosol] + H+ [cytosol] + Phosphate [cytosol] | several | - | k141_66_207 | -
ALAGLUabcpp: L Alaninylglutamate  LalaLglu  transport via ABC system  periplasm | L-alanine-L-glutamate [periplasm] + ATP [cytosol] + H2O [cytosol] -> L-alanine-L-glutamate [cytosol] + ADP [cytosol] + H+ [cytosol] + Phosphate [cytosol] | several | - | (k141_52_103 and k141_52_54 and k141_67_13) or (k141_52_103 and k141_52_54 and k141_67_13 and k141_67_17) | -
BLAMDabcpp: Beta alanyl L alanine transport via ABC system  periplasm | ATP [cytosol] + Beta Alaninamide [periplasm] + H2O [cytosol] -> ADP [cytosol] + Beta Alaninamide [cytosol] + H+ [cytosol] + Phosphate [cytosol] | several | - | (k141_52_103 and k141_52_54 and k141_67_13) or (k141_52_103 and k141_52_54 and k141_67_13 and k141_67_17) | -
PACALtabcpp: Phenylacetaldehyde transport via ABC system  periplasm | ATP [cytosol] + H2O [cytosol] + Phenylacetaldehyde [periplasm] -> ADP [cytosol] + H+ [cytosol] + Phenylacetaldehyde [cytosol] + Phosphate [cytosol] | several | - | k141_51_41 | -
PEAtabcpp: Phenyl ethylamine transport via ABC system  periplasm | ATP [cytosol] + H2O [cytosol] + Phenethylamine [periplasm] -> ADP [cytosol] + H+ [cytosol] + Phenethylamine [cytosol] + Phosphate [cytosol] | several | - | k141_51_41 | -
UREAabcpp: Urea transport via ABC system (periplasm) | ATP [cytosol] + H2O [cytosol] + Urea [periplasm] -> ADP [cytosol] + H+ [cytosol] + Phosphate [cytosol] + Urea [cytosol] | several | - | k141_66_128 and k141_66_130 and k141_66_131 | -

Genes: k141_66_207, k141_52_103, k141_52_54, k141_67_13, k141_67_17, k141_51_41, k141_66_128, k141_66_130, k141_66_131